Pathway: Carbon fixation pathways in prokaryotes - Chlamydia muridarum Nigg3 CMUT3-5
KEGG pathway cmz00720
Organism: Chlamydia muridarum Nigg3 CMUT3-5 (Prokaryotes > Bacteria > Chlamydiota > Chlamydia)
The steps and any description are KEGG's general ones. This genome's genes are matched to them by orthology.
Class: Metabolism > Energy metabolism

Reactions:
* Acetyl-CoA => Malonyl-CoA. ATP + Acetyl-CoA + HCO3- <=> ADP + Orthophosphate + Malonyl-CoA (R00742, EC 6.4.1.2). Catalysed by acetyl-CoA carboxylase, biotin carboxylase subunit: TAC_02070; acetyl-CoA carboxylase carboxyl transferase subunit alpha: TAC_02830; acetyl-CoA carboxylase carboxyl transferase subunit beta: TAC_02980; acetyl-CoA carboxylase biotin carboxyl carrier protein: TAC_02065.
* Succinate <=> Fumarate. Quinone + Succinate <=> Hydroquinone + Fumarate (R02164, EC 1.3.5.1). Catalysed by succinate dehydrogenase flavoprotein subunit: TAC_04670; succinate dehydrogenase iron-sulfur subunit: sdhB (TAC_04665); succinate dehydrogenase cytochrome b subunit: TAC_04675.
* Fumarate <=> (S)-Malate. (S)-Malate <=> Fumarate + H2O (R01082, EC 4.2.1.2). Catalysed by fumarate hydratase, class II: fumC (TAC_01285).
* Oxaloacetate => (S)-Malate. (S)-Malate + NAD+ <=> Oxaloacetate + NADH + H+ (R00342, EC 1.1.1.37). Catalysed by malate dehydrogenase: TAC_03440.
* Succinate => Succinyl-CoA. ATP + Succinate + CoA <=> ADP + Orthophosphate + Succinyl-CoA (R00405, EC 6.2.1.5). Catalysed by succinyl-CoA synthetase alpha subunit: TAC_01100; succinyl-CoA synthetase beta subunit: sucC (TAC_01095).
* 10-Formyltetrahydrofolate => 5,10-Methenyltetrahydrofolate. 5,10-Methenyltetrahydrofolate + H2O <=> 10-Formyltetrahydrofolate + H+ (R01655, EC 3.5.4.9). Catalysed by methylenetetrahydrofolate dehydrogenase (NADP+) / methenyltetrahydrofolate cyclohydrolase: TAC_01840.
* 5,10-Methenyltetrahydrofolate => 5,10-Methylenetetrahydrofolate. 5,10-Methylenetetrahydrofolate + NADP+ <=> 5,10-Methenyltetrahydrofolate + NADPH (R01220, EC 1.5.1.5). Catalysed by methylenetetrahydrofolate dehydrogenase (NADP+) / methenyltetrahydrofolate cyclohydrolase: TAC_01840.
